Citrate cycle (TCA cycle) in an organism or community that the file does not name
Subsystem of M_xanthus_V4_efflux_P_Yeast (BondonMickael/M_xanthus-E_coli-Predation), a genome-scale metabolic model of an organism or community that the file does not name. It holds 12 reactions and 11 genes.
The model file names no subsystems; reactions are grouped by the subsystem or pathway that their identifiers have in BiGG, VMH, KEGG or MetaCyc, so a group may be only a fragment of its pathway.

1. Pyruvate:carbon-dioxide ligase (ADP-forming), EC 6.4.1.1
   ATP + H2CO3 + Pyruvate <-> ADP + H+ + Oxaloacetate + Phosphate  (cytosol)
   Genes: MXAN_3881

2. (S)-malate:NAD+ oxidoreductase, EC 1.1.1.299, 1.1.1.37
   L-Malate + NAD <-> H+ + NADH + Oxaloacetate  (cytosol)
   Genes: MXAN_3538

3. acetyl-CoA:oxaloacetate C-acetyltransferase (thioester-hydrolysing) [c], EC 2.3.3.1, 2.3.3.3, 4.1.3.7, 2.3.3.16
   Citrate + CoA + H+ <-> Acetyl-CoA + H2O + Oxaloacetate  (cytosol)
   Genes: MXAN_3519

4. Succinate:CoA ligase (ADP-forming), EC 6.2.1.5
   ATP + CoA + Succinate <-> ADP + Phosphate + Succinyl-CoA  (cytosol)
   Genes: MXAN_3541 and MXAN_3542

5. succinyl-CoA:enzyme N6-(dihydrolipoyl)lysine S-succinyltransferase, EC 2.3.1.61
   Dihydrolipoamide + Succinyl-CoA <-> CoA + S-Succinyldihydrolipoamide  (cytosol)
   Genes: MXAN_6036

6. 3-Carboxy-1-hydroxypropyl-ThPP:lipoamde, EC 1.2.4.2
   3-Carboxy-1-hydroxypropyl-ThPP + Lipoamide <-> S-Succinyldihydrolipoamide + TPP  (cytosol)
   Genes: MXAN_6035

7. 2-Oxoglutarate:Thiamin diphosphate 2-oxidoreductase(decarboxylating, EC 1.2.4.2
   2-Oxoglutarate + H+ + TPP <-> 3-Carboxy-1-hydroxypropyl-ThPP + CO2  (cytosol)
   Genes: MXAN_6035

8. (S)-malate hydro-lyase (fumarate-forming) [c], EC 4.2.1.2
   L-Malate <-> Fumarate + H2O  (cytosol)
   Genes: MXAN_3162 or MXAN_6439

9. Isocitrate:NADP+ oxidoreductase (decarboxylating), EC 1.1.1.42
   Isocitrate + NADP <-> H+ + NADPH + Oxalosuccinate  (cytosol)
   Genes: MXAN_3537

10. oxalosuccinate carboxy-lyase (2-oxoglutarate-forming) [c], EC 4.1.1.-, 1.1.1.42
   H+ + Oxalosuccinate -> 2-Oxoglutarate + CO2  (cytosol)
   Genes: MXAN_3537

11. isocitrate hydro-lyase (cis-aconitate-forming) [c], EC 4.2.1.3
   Isocitrate <-> cis-Aconitate + H2O  (cytosol)
   Genes: MXAN_1363

12. citrate hydro-lyase (cis-aconitate-forming) [c], EC 4.2.1.4, 4.2.1.3
   Citrate <-> cis-Aconitate + H2O  (cytosol)
   Genes: MXAN_1363